bin_003 (David-Lee86/min-com-choc): allantoin degradation to ureidoglycolate II (ammonia producing)
Organism: an organism or community that the file does not name
3 reactions and 3 genes.

reaction | equation | compartment | EC | gene rule | PMID
ALLANTOINASE-RXN: (S)(+)-Allantoin amidohydrolase | (S)-(+)-allantoin + H2O => H+ + allantoate | cytosol | - | (bin_003_contig7_173506_174867_+) or (bin_003_contig10_477337_478296_-) | -
ALLANTOATE-DEIMINASE-RXN: allantoate amidinohydrolase (decarboxylating) | 2 H+ + allantoate + H2O => (S)-ureidoglycine + ammonium + CO2 | cytosol | - | bin_003_contig10_467125_468384_- | -
URUR-RXN: Ureidoglycine aminohydrolase | (S)-ureidoglycine + H2O => (S)-ureidoglycolate + ammonium | cytosol | - | - | -

Genes: bin_003_contig10_467125_468384_-, bin_003_contig7_173506_174867_+, bin_003_contig10_477337_478296_-